One subsystem of Mada106 (Talon-Jost/SynCom), a genome-scale metabolic model of an organism or community that the file does not name: 4 reactions and 3 genes.

reaction | equation | compartment | EC | gene rule | PMID
Ethanol:NADP+ oxidoreductase | NADP + Ethanol <=> H+ + NADPH + Acetaldehyde | cytosol | 1.1.1.2 | gnl_DSMZ_unitig_0_quiver_consensus_3111262_3110267 | -
Glycerol:NADP+ oxidoreductase | NADP + Glycerol <=> H+ + NADPH + D-Glyceraldehyde | cytosol | 1.1.1.2 | gnl_DSMZ_unitig_0_quiver_consensus_3015558_3014731 or gnl_DSMZ_unitig_0_quiver_consensus_3111262_3110267 or gnl_DSMZ_unitig_0_quiver_consensus_3145534_3146394 | -
indole-3-ethanol:NADP+ oxidoreductase | NADP + Tryptophol <=> H+ + NADPH + Indoleacetaldehyde | cytosol | 1.1.1.2 | gnl_DSMZ_unitig_0_quiver_consensus_3111262_3110267 | -
6-Hydroxyhexanoate:NADP+ oxidoreductase | NADP + 6-Hydroxyhexanoate <=> H+ + NADPH + 6-Oxohexanoate | cytosol | 1.1.1.2 | gnl_DSMZ_unitig_0_quiver_consensus_3111262_3110267 | -

Subsystem: traumatin and (Z)-3-hexen-1-yl acetate biosynthesis